One subsystem of Path2Models BMID000000140784, a genome-scale metabolic model of Bacillus clausii (strain KSM-K16): 35 reactions and 74 genes.
The model assigns no subsystems; reactions are grouped by the KEGG pathway of their KEGG reaction, so a group may be only a fragment of its pathway. Arrows are two-way because the pipeline did not curate directions.

1. Ectoine hydro-lyase, EC 4.2.1.108
   H2O + ectoine zwitterion ⇌ N(4)-acetyl-L-2,4-diaminobutyric acid zwitterion  (intracellular)
   Genes: ABC0336 or MetaCyc_GHMP_369_MONOMER
   KEGG R06979

2. L-2,4-diaminobutyrate acetyltransferase, EC 2.3.1.178
   H(+) + CoA + N(4)-acetyl-L-2,4-diaminobutyric acid zwitterion ⇌ acetyl-CoA(4-) + L-2,4-diazaniumylbutyrate  (intracellular)
   Genes: ABC0334 or MetaCyc_GHMP_367_MONOMER
   KEGG R06978

3. L-2,4-diaminobutyrate:2-oxoglutarate 4-aminotransferase, EC 2.6.1.-, 2.6.1.76
   2-oxoglutarate + L-2,4-diazaniumylbutyrate ⇌ L-aspartate 4-semialdehyde + L-glutamate  (intracellular)
   Genes: ABC0335 or MetaCyc_GHMP_368_MONOMER
   KEGG R06977

4. L-Aspartate-4-semialdehyde:NADP+ oxidoreductase (phosphorylating), EC 1.2.1.11
   H(+) + 4-phosphonato-L-aspartic acid(2-) + NADPH ⇌ L-aspartate 4-semialdehyde + NADP(+) + phosphate  (intracellular)
   Genes: ABC2216 or MetaCyc_GHMP_2284_MONOMER
   KEGG R02291

5. L-Homoserine:NAD+ oxidoreductase, EC 1.1.1.3
   H(+) + NADH(2-) + L-aspartate 4-semialdehyde ⇌ L-homoserine zwitterion + NAD(+)  (intracellular)
   Genes: ABC0023 or ABC1578 or ABC2942
   KEGG R01773

6. ATP:L-homoserine O-phosphotransferase, EC 2.7.1.39
   H(+) + O-phosphonato-L-homoserine(2-) + ADP ⇌ ATP + L-homoserine zwitterion  (intracellular)
   Genes: ABC2940 or MetaCyc_GHMP_3022_MONOMER
   KEGG R01771

7. L-homoserine:NADP+ oxidoreductase, EC 1.1.1.3
   H(+) + L-aspartate 4-semialdehyde + NADPH ⇌ L-homoserine zwitterion + NADP(+)  (intracellular)
   Genes: ABC0023 or ABC1578 or ABC2942 or MetaCyc_GHMP_26_MONOMER or MetaCyc_GHMP_1641_MONOMER or MetaCyc_GHMP_3024_MONOMER
   KEGG R01775

8. p-Cumic alcohol:NADP+ oxidoreductase, EC 1.2.1.8
   H2O + betaine aldehyde + NADP(+) ⇌ 2 H(+) + betaine + NADPH  (intracellular)
   Genes: ABC0980
   KEGG R02566

9. p-cumic alcohol:NAD+ oxidoreductase, EC 1.2.1.3, 1.2.1.8
   H2O + betaine aldehyde + NAD(+) ⇌ 2 H(+) + NADH(2-) + betaine  (intracellular)
   Genes: ABC0980 or MetaCyc_GHMP_1027_MONOMER
   KEGG R02565

10. Trimethylaminoacetate:L-homosysteine S-methyltransferase, EC 2.1.1.5
   homocysteine zwitterion + betaine ⇌ N,N-dimethylglycine zwitterion + L-methionine zwitterion  (intracellular)
   Genes: ABC1449 or ABC1869
   KEGG R02821

11. 3-Phospho-D-glycerate:NAD+ 2-oxidoreductase, EC 1.1.1.95
   H(+) + NADH(2-) + 3-phospho-hydroxypyruvate ⇌ 3-phospho-D-glycerate + NAD(+)  (intracellular)
   Genes: ABC0220 or ABC1843 or MetaCyc_GHMP_247_MONOMER or MetaCyc_GHMP_1911_MONOMER
   KEGG R01513

12. 2-Phospho-D-glycerate 2,3-phosphomutase, EC 5.4.2.1, 5.4.2.4
   3-phospho-D-glycerate ⇌ 2-phospho-D-glycerate  (intracellular)
   Genes: ABC1244 or ABC1431 or ABC3018 or MetaCyc_GHMP_1339_MONOMER or MetaCyc_GHMP_1494_MONOMER or MetaCyc_GHMP_3100_MONOMER
   KEGG R01518

13. ATP:(R)-glycerate 3-phosphotransferase, EC 2.7.1.31
   H(+) + 3-phospho-D-glycerate + ADP ⇌ D-glycerate + ATP  (intracellular)
   Genes: ABC0498 or ABC0745 or MetaCyc_GHMP_529_MONOMER or MetaCyc_GHMP_775_MONOMER
   KEGG R01514

14. dihydrolipoylprotein:NAD+ oxidoreductase, EC 1.8.1.4
   H(+) + NADH(2-) + lipoylprotein ⇌ dihydrolipoylprotein + NAD(+)  (intracellular)
   Genes: ABC2417 or ABC2452 or ABC2787
   KEGG R03815

15. S-aminomethyldihydrolipoylprotein:(6S)-tetrahydrofolate aminomethyltransferase (ammonia-forming), EC 2.1.2.10
   NH4(+) + dihydrolipoylprotein + (6R)-5,10-methylenetetrahydrofolate ⇌ (6S)-5,6,7,8-tetrahydrofolate + S(8)-aminomethyldihydrolipoylprotein  (intracellular)
   Genes: ABC2495 or ABC3863
   KEGG R04125

16. glycine:lipoylprotein oxidoreductase (decarboxylating and acceptor-aminomethylating), EC 1.4.4.2
   CO(2) + S(8)-aminomethyldihydrolipoylprotein ⇌ glycine + lipoylprotein  (intracellular)
   Genes: ABC2493 or ABC2494
   KEGG R03425

17. 5,10-Methylenetetrahydrofolate:glycine hydroxymethyltransferase, EC 2.1.2.1
   (6R)-5,10-methylenetetrahydrofolate + H2O + glycine ⇌ L-serine + (6S)-5,6,7,8-tetrahydrofolate  (intracellular)
   Genes: ABC3863 or ABC2495 or MetaCyc_GHMP_3943_MONOMER
   KEGG R00945

18. L-serine ammonia-lyase, EC 4.2.1.13, 4.3.1.15, 4.3.1.17, 4.3.1.19
   NH4(+) + pyruvate ⇌ L-serine  (intracellular)
   Genes: ABC2306 or ABC2307 or ABC1181 or ABC2049 or MetaCyc_GHMP_2374_MONOMER or MetaCyc_GHMP_2375_MONOMER
   KEGG R00220

19. L-serine hydro-lyase [adding 1-C-(indol-3-yl)glycerol 3-phosphate; L-tryptophan and glyceraldehyde-3-phosphate-forming], EC 4.2.1.20
   H2O + D-glyceraldehyde 3-phosphate + L-tryptophan zwitterion ⇌ L-serine + (1S,2R)-1-C-(indol-3-yl)glycerol 3-phosphate(2-)  (intracellular)
   Genes: ABC1899 or ABC1900 or MetaCyc_GHMP_1967_MONOMER or MetaCyc_GHMP_1968_MONOMER
   KEGG R02722

20. L-Serine:glyoxylate aminotransferase, EC 2.6.1.45
   L-serine + glyoxylate ⇌ glycine + 3-hydroxypyruvate  (intracellular)
   Genes: ABC3863
   KEGG R00588

21. glycine:oxygen oxidoreductase (deaminating), EC 1.4.3.19, 1.4.3.3
   H2O + glycine + dioxygen ⇌ NH4(+) + hydrogen peroxide + glyoxylate  (intracellular)
   Genes: MetaCyc_GHMP_563_MONOMER or MetaCyc_GHMP_1804_MONOMER
   KEGG R00366

22. L-threonine ammonia-lyase (2-oxobutanoate-forming), EC 4.3.1.19
   NH4(+) + 2-oxobutanoate ⇌ L-threonine zwitterion  (intracellular)
   Genes: ABC1181 or ABC2049 or MetaCyc_GHMP_1227_MONOMER or MetaCyc_GHMP_2117_MONOMER
   KEGG R00996

23. O-phospho-L-homoserine phosphate-lyase (adding water;L-threonine-forming), EC 4.2.3.1, 4.2.99.2
   O-phosphonato-L-homoserine(2-) + H2O ⇌ L-threonine zwitterion + phosphate  (intracellular)
   Genes: ABC2941 or ABC3183 or MetaCyc_GHMP_3023_MONOMER or MetaCyc_GHMP_3265_MONOMER
   KEGG R01466

24. L-threonine:NAD+ oxidoreductase, EC 1.1.1.103
   2 H(+) + NADH(2-) + L-2-amino-3-oxobutanoate ⇌ L-threonine zwitterion + NAD(+)  (intracellular)
   Genes: MetaCyc_GHMP_3426_MONOMER
   KEGG R01465

25. R08557, EC 1.1.1.-, 1.1.1.1, 1.1.99.1
   H(+) + NADH(2-) + betaine aldehyde ⇌ NAD(+) + choline  (intracellular)
   Genes: ABC0979 or MetaCyc_GHMP_1026_MONOMER
   KEGG R08557

26. R08558, EC 1.1.1.-, 1.1.1.1
   H(+) + betaine aldehyde + NADPH ⇌ NADP(+) + choline  (intracellular)
   Genes: ABC0979
   KEGG R08558

27. D-serine ammonia-lyase, EC 4.3.1.18
   NH4(+) + pyruvate ⇌ D-serine zwitterion  (intracellular)
   Genes: ABC1954 or MetaCyc_GHMP_2022_MONOMER
   KEGG R00221

28. L-cystathionine cysteine-lyase (deaminating; 2-oxobutanoate-forming), EC 4.4.1.1
   H2O + L-cystathionine dizwitterion ⇌ NH4(+) + 2-oxobutanoate + L-cysteine zwitterion  (intracellular)
   Genes: MetaCyc_GHMP_912_MONOMER
   KEGG R01001

29. aminoacetone:oxygen oxidoreductase(deaminating), EC 1.4.3.21, 1.4.3.4
   NH4(+) + hydrogen peroxide + methylglyoxal ⇌ ammonioacetone + H2O + dioxygen  (intracellular)
   KEGG R02529

30. R08050, EC 1.14.11.-
   2-oxoglutarate + ectoine zwitterion + dioxygen ⇌ 5-hydroxyectoine + CO(2) + succinate(2-)  (intracellular)
   Genes: ABC3489
   KEGG R08050

31. L-Serine:pyruvate aminotransferase, EC 2.6.1.51
   pyruvate + L-serine ⇌ L-alanine zwitterion + 3-hydroxypyruvate  (intracellular)
   Genes: MetaCyc_GHMP_3373_MONOMER
   KEGG R00585

32. L-serine hydro-lyase (adding homocysteine; L-cystathionine-forming), EC 4.2.1.22
   H2O + L-cystathionine dizwitterion ⇌ homocysteine zwitterion + L-serine  (intracellular)
   KEGG R01290

33. O-phospho-L-serine phosphohydrolase, EC 3.1.3.2, 3.1.3.26, 3.1.3.3, 3.1.3.8
   H2O + O-phospho-L-serine ⇌ L-serine + phosphate  (intracellular)
   KEGG R00582

34. 3-Phosphoserine:2-oxoglutarate aminotransferase, EC 2.6.1.52
   2-oxoglutarate + O-phospho-L-serine ⇌ 3-phospho-hydroxypyruvate + L-glutamate  (intracellular)
   Genes: ABC1531 or MetaCyc_GHMP_1594_MONOMER
   KEGG R04173

35. ATP:L-aspartate 4-phosphotransferase, EC 2.7.2.4
   ATP + L-aspartate(1-) ⇌ 4-phosphonato-L-aspartic acid(2-) + ADP  (intracellular)
   Genes: ABC1763 or ABC2215 or MetaCyc_GHMP_1831_MONOMER or MetaCyc_GHMP_2283_MONOMER
   KEGG R00480

Subsystem: Glycine, serine and threonine metabolism